One subsystem of AGORA2 Helicobacter pylori HP260BFii, a genome-scale metabolic model of Helicobacter pylori HP260BFii, version 2.01: 4 reactions and 4 genes.
Reactions are grouped by the subsystem they have in other AGORA2 strains.

1. adenylsuccinate lyase, EC 4.3.2.2
   N6-(1,2-Dicarboxyethyl)-AMP <=> AMP + Fumarate  (cytoplasm)
   Genes: WP_001986820.1 or HMPREF1451_RS04260 or WP_001986820.1 or HMPREF1451_RS04260
   Rhea 16856; KEGG R01083; MetaNetX MNXR95493

2. adenylosuccinate lyase, EC 4.3.2.2
   (S)-2-[5-Amino-1-(5-phospho-D-ribosyl)imidazole-4-carboxamido]succinate <=> 5-Amino-1-(5-Phospho-D-ribosyl)imidazole-4-carboxamide + Fumarate  (cytoplasm)
   Genes: WP_001986820.1 or HMPREF1451_RS04260 or WP_001986820.1 or HMPREF1451_RS04260
   MetaNetX MNXR95494

3. phosphoribosylglycinamide synthetase, EC 6.3.4.13
   ATP + Glycine + 5-Phospho-beta-D-ribosylamine => ADP + N1-(5-Phospho-D-ribosyl)glycinamide + H+ + phosphate  (cytoplasm)
   Genes: 1159079.3.1262.peg
   MetaNetX MNXR69784

4. phosphoribosylaminoimidazole synthase, EC 6.3.3.1
   ATP + 2-(Formamido)-N1-(5-phospho-D-ribosyl)acetamidine => ADP + 5-amino-1-(5-phospho-D-ribosyl)imidazole + 2 H+ + phosphate  (cytoplasm)
   Genes: 1159079.3.1340_11.peg
   MetaNetX MNXR103157

Subsystem: Purine synthesis